Flavonoid, isoflavonoid, and polyphenol metabolism in Escherichia coli M605
Subsystem of AGORA2 Escherichia coli M605, a genome-scale metabolic model of Escherichia coli M605, version 2.01. It holds 23 reactions and 22 genes.

1. S-Adenosyl-L-methionine:zymosterol C-methyltransferase (AMZMT)
   S-Adenosyl-L-methionine + zymosterol <-> S-Adenosyl-L-homocysteine + Fecosterol + H+  (cytosol)
   Genes: ECIG_RS09675 or WP_000816232.1

2. S-Adenosyl-L-methionine: Cycloartenol Methyltransferase (CARTNLMT)
   S-Adenosyl-L-methionine + Cycloartenol <-> 24-Methylenecycloartanol + S-Adenosyl-L-homocysteine + H+  (cytosol)
   Genes: ECIG_RS09675 or WP_000816232.1

3. S-Adenosyl-L-methionine:cytochrome-c-L-lysine N6-methyltransferase (CCLYSMT)
   Protein N6,N6-dimethyl-L-lysine + S-Adenosyl-L-methionine <-> Protein N6,N6,N6-trimethyl-L-lysine + S-Adenosyl-L-homocysteine  (cytosol)
   Genes: ECIG_RS12930

4. S-Adenosyl-L-methionine:calmodulin-L-lysine N6-methyltransferase (CLYSMT)
   S-Adenosyl-L-methionine + Calmodulin L-lysine <-> S-Adenosyl-L-homocysteine + Calmodulin N6-methyl-L-lysine + H+  (cytosol)
   Genes: ECIG_RS12930

5. S-adenosyl-L-methionine:16-methoxy-2,3-dihydro-3-hydroxytabersonine N-methyltransferase (MDHHTMT)
   16-Methoxy-2,3-dihydro-3-hydroxytabersonine + S-Adenosyl-L-methionine <-> S-Adenosyl-L-homocysteine + Deacetoxyvindoline + H+  (cytosol)
   Genes: ECIG_RS24500 or WP_000805479.1

6. S-Adenosyl-L-methionine:5,7,4-trihydroxyflavone 4-O-methyltransferase (SMTHFMT)
   S-Adenosyl-L-methionine + Apigenin <-> Acacetin + S-Adenosyl-L-homocysteine + H+  (cytosol)
   Genes: WP_000098896.1 or ECIG_RS16245

7. hydroxycinnamoyl-CoA:anthocyanidin 3,5-diglucoside 5-O-glucoside-6-O-hydroxycinnamoyltransferase (HCCOAHCLT)
   Caffeoyl-CoA + Pelargonidin 3,5-di-beta-D-glucoside <-> CoA + H+ + Pelargonidin 3-glucoside 5-caffeoylglucoside  (cytosol)
   Genes: ECIG_RS05125

8. hydroxycinnamoyl-CoA:anthocyanidin 3,5-diglucoside 5-O-glucoside-6-O-hydroxycinnamoyltransferase (HCCOAHCMLT)
   Caffeoyl-CoA + Delphinidin 3,5-diglucoside <-> CoA + Delphinidin 3-glucoside 5-caffoyl-glucoside + H+  (cytosol)
   Genes: ECIG_RS05125

9. hydroxycinnamoyl-CoA:anthocyanidin 3,5-diglucoside 5-O-glucoside-6-O-hydroxycinnamoyltransferase (HCCOAHCT)
   4-coumaroyl-CoA(4-) + Pelargonidin 3,5-di-beta-D-glucoside <-> Pelargonidin 3-O-beta-D-glucoside 5-O-(6-coumaroyl-beta-D-glucoside) + CoA  (cytosol)
   Genes: ECIG_RS05125

10. hydroxycinnamoyl-CoA:anthocyanidin 3,5-diglucoside 5-O-glucoside-6-O-hydroxycinnamoyltransferase (HCLCOAHCT)
   4-coumaroyl-CoA(4-) + Delphinidin 3,5-diglucoside <-> Delphinidin 3-O-beta-D-glucoside 5-O-(6-coumaroyl-beta-D-glucoside) + CoA  (cytosol)
   Genes: ECIG_RS05125

11. hydroxycinnamoyl-CoA:anthocyanidin 3,5-diglucoside 5-O-glucoside-6-O-hydroxycinnamoyltransferase (HCMLCOAHCLT)
   Caffeoyl-CoA + Cyanin <-> Cyanidin 3-glucoside 5-caffeoylglucoside + CoA + H+  (cytosol)
   Genes: ECIG_RS05125

12. hydroxycinnamoyl-CoA:anthocyanidin 3,5-diglucoside 5-O-glucoside-6-O-hydroxycinnamoyltransferase (HCMLCOAHCT)
   4-coumaroyl-CoA(4-) + Cyanin <-> Cyanidin 3-O-beta-D-glucoside 5-O-(6-coumaroyl-beta-D-glucoside) + CoA  (cytosol)
   Genes: ECIG_RS05125

13. Kievitone-hydrate hydro-lyase (KVTNHHL)
   Kievitone hydrate <-> H2O + Kievitone  (cytosol)
   Genes: ECIG_RS18430

14. 4-Methylumbelliferyl-acetate acylhydrolase (MBFRLAAH)
   4-Methylumbelliferyl acetate + H2O <-> Acetate + H+ + Hymecromone  (cytosol)
   Genes: WP_000801793.1 or ECIG_RS22740

15. Malonyl-CoA:anthranilate N-malonyltransferase (MCOAMT)
   anthranilate + Malonyl-CoA <-> CoA + N-Malonylanthranilate  (cytosol)
   Genes: ECIG_RS24325 or WP_001186644.1

16. (R)-mandelate:NAD+ 2-oxidoreductase (MNDLTOR)
   NAD+ + (R)-Mandelate <-> Benzoylformate + H+ + NADH  (cytosol)
   Genes: WP_001289165.1 or WP_000799949.1 or ECIG_RS06605

17. quercetin:oxygen 2,3-oxidoreductase (decyclizing) (QRCTNOR)
   O2 + Quercetin <-> 2-Protocatechoylphloroglucinolcarboxylate + carbon monoxide  (cytosol)
   Genes: WP_000639815.1

18. (R)-(+)-Citronellal:NAD+ Oxidoreductase (RCTRNLOR)
   H2O + NAD+ + (R)-(+)-Citronellal <-> Citronellate + 2 H+ + NADH  (cytosol)
   Genes: ECIG_RS06605 or WP_000799949.1 or WP_001289165.1

19. (S)-(-)-Citronellal:NAD+ Oxidoreductase (SCTRNLOR)
   H2O + NAD+ + (S)-3,7-Dimethyloct-6-enal <-> Citronellate + 2 H+ + NADH  (cytosol)
   Genes: ECIG_RS06605 or WP_001289165.1 or WP_000799949.1

20. thiomorpholine-3-carboxylate:NADP+ 5,6-oxidoreductase (TMCOR)
   NADP+ + Thiomorpholine 3-carboxylate <-> 3,4-Dehydrothiomorpholine-3-carboxylate + H+ + NADPH  (cytosol)
   Genes: WP_001028098.1 or ECIG_RS20220 or WP_001179444.1

21. thiomorpholine-3-carboxylate:NAD+ 5,6-oxidoreductase (TMRPNCOR)
   NAD+ + Thiomorpholine 3-carboxylate <-> 3,4-Dehydrothiomorpholine-3-carboxylate + H+ + NADH  (cytosol)
   Genes: WP_001028098.1 or WP_001179444.1 or ECIG_RS20220

22. violaxanthin-neoxanthin isomerase (epoxide-opening) (VXNTHNNI)
   Violaxanthin <-> Neoxanthin  (cytosol)
   Genes: ECIG_RS25305 or ECIG_RS21580

23. violaxanthin-neoxanthin isomerase (epoxide-opening) (VXTHNNXI)
   9-cis-Neoxanthin <-> 9-cis-Violaxanthin  (cytosol)
   Genes: ECIG_RS25305 or ECIG_RS21580